One subsystem of Model Exported from COBRA Toolbox (emilpaulitz/PCM), a genome-scale metabolic model of an organism or community that the file does not name: 39 reactions and 17 genes.

1. N6-(1,2-dicarboxyethyl)AMP AMP-lyase (fumarate-forming), EC 4.3.2.2
   adenylo-succinate + 1.829 prot_G00215 => Adenosine 5-monophosphate + Fumarate  (chloroplast)
   Genes: ATTul_0_1G41480
   Rhea 16853, 16854; KEGG R01083; MetaNetX MNXR190613

2. 2-(Nomega-L-arginino)succinate arginine-lyase (fumarate-forming) (reversible), EC 4.3.2.1
   L-Arginine + 2 H+, proton + Fumarate + 0.00456513 prot_G01218 => N-(L-Arginino)succinate  (chloroplast)
   Genes: ATTul_0_5G19070
   Rhea 24020, 24021; KEGG R01086; MetaNetX MNXR138059

3. 2-(Nomega-L-arginino)succinate arginine-lyase (fumarate-forming), EC 4.3.2.1
   N-(L-Arginino)succinate + 0.00456513 prot_G01218 => L-Arginine + 2 H+, proton + Fumarate  (chloroplast)
   Genes: ATTul_0_5G19070
   Rhea 24020, 24021; KEGG R01086; MetaNetX MNXR138059

4. L-glutamate:NAD+ oxidoreductase (transaminating), EC 1.4.1.14
   Nicotinamide adenine dinucleotide - reduced + alpha-Ketoglutarate, 2-Oxoglutarate + Glutamine + H+, proton + 0.801508 prot_G01286 => 2 Glutamate + Nicotinamide adenine dinucleotide  (chloroplast)
   Genes: ATTul_0_5G51990
   Rhea 13753, 13754; KEGG R00093; MetaNetX MNXR100289

5. L-glutamate:NAD+ oxidoreductase (deaminating), EC 1.4.1.14, 1.4.1.2, 1.4.1.3
   H2O, water + Glutamate + Nicotinamide adenine dinucleotide + 0.414779 prot_Q9LV03 => Nicotinamide adenine dinucleotide - reduced + alpha-Ketoglutarate, 2-Oxoglutarate + H+, proton + Ammonia  (chloroplast)
   Genes: At5g53460
   Rhea 15133, 15134; KEGG R00243; MetaNetX MNXR144972
   Note: Imported from aragem model, gpr from Uniprot

6. L-glutamate:NADP+ oxidoreductase (transaminating), EC 1.4.1.13
   Nicotinamide adenine dinucleotide phosphate - reduced + alpha-Ketoglutarate, 2-Oxoglutarate + Glutamine + H+, proton + 1.33903 prot_G01286 => Nicotinamide adenine dinucleotide phosphate + 2 Glutamate  (chloroplast)
   Genes: ATTul_0_5G51990
   Rhea 15501, 15502; KEGG R00114; MetaNetX MNXR100291

7. L-glutamate:NADP+ oxidoreductase (deaminating), EC 1.4.1.13, 1.4.1.3, 1.4.1.4
   H2O, water + Nicotinamide adenine dinucleotide phosphate + Glutamate + 0.447474 prot_standard => Nicotinamide adenine dinucleotide phosphate - reduced + alpha-Ketoglutarate, 2-Oxoglutarate + H+, proton + Ammonia  (chloroplast)
   Rhea 11612, 11613; KEGG R00248; MetaNetX MNXR100086
   Note: Imported from aragem model, gpr from Uniprot

8. L-glutamate:NAD+ oxidoreductase (deaminating) (reversible), EC 1.4.1.14, 1.4.1.2, 1.4.1.3
   Nicotinamide adenine dinucleotide - reduced + alpha-Ketoglutarate, 2-Oxoglutarate + H+, proton + Ammonia + 0.168154 prot_Q9LV03 => H2O, water + Glutamate + Nicotinamide adenine dinucleotide  (chloroplast)
   Genes: At5g53460
   Rhea 15133, 15134; KEGG R00243; MetaNetX MNXR144972
   Note: Imported from aragem model, gpr from Uniprot

9. carbon-dioxide:ammonia ligase (ADP-forming,carbamate-phosphorylating), EC 6.3.4.16
   H2O, water + 2 Adenosine 5-triphosphate + CO2, carbon dioxide + Ammonia + 6.30003 prot_Q42601 => 2 Adenosine 5-diphosphate + Orthophosphate + 3 H+, proton + Carbamoyl phosphate  (chloroplast)
   Genes: At1g29900
   KEGG R00149; MetaNetX MNXR96884
   Note: Imported from aragem model, gpr from Uniprot

10. L-glutamate:NADP+ oxidoreductase (deaminating) (reversible), EC 1.4.1.13, 1.4.1.3, 1.4.1.4
   Nicotinamide adenine dinucleotide phosphate - reduced + alpha-Ketoglutarate, 2-Oxoglutarate + H+, proton + Ammonia + 0.447474 prot_standard => H2O, water + Nicotinamide adenine dinucleotide phosphate + Glutamate  (chloroplast)
   Rhea 11612, 11613; KEGG R00248; MetaNetX MNXR100086
   Note: Imported from aragem model, gpr from Uniprot

11. L-glutamine amidohydrolase, EC 1.4.7.1, 2.6.1.85, 6.3.4.2, 6.3.5.5
   H2O, water + Glutamine + 2.94335 prot_G00459 => Glutamate + Ammonia  (chloroplast)
   Genes: ATTul_0_2G28140
   Rhea 15889, 15890; KEGG R00256; MetaNetX MNXR100030

12. L-glutamate 1-carboxy-lyase (4-aminobutanoate-forming), EC 4.1.1.15
   Glutamate + H+, proton + 0.447474 prot_standard => 4-Aminobutanoate + CO2, carbon dioxide  (chloroplast)
   Rhea 17785, 17786; KEGG R00261; MetaNetX MNXR95942
   Note: Evidence and GPR from Uniprot or BRENDA

13. 4-aminobutanoate:2-oxoglutarate aminotransferase, EC 2.6.1.19
   alpha-Ketoglutarate, 2-Oxoglutarate + H+, proton + 4-Aminobutanoate + 0.447474 prot_standard => Glutamate + Succinate semialdehyde  (chloroplast)
   Rhea 23352, 23353; KEGG R01648; MetaNetX MNXR95186
   Note: Evidence and GPR from Uniprot or BRENDA

14. L-Aspartate:2-oxoglutarate aminotransferase (reversible), EC 2.6.1.1
   Glutamate + Oxaloacetate + 0.0205236 prot_G00586 => alpha-Ketoglutarate, 2-Oxoglutarate + Aspartate  (chloroplast)
   Genes: ATTul_0_2G22120
   Rhea 21824, 21825; KEGG R00355; MetaNetX MNXR192556

15. L-Aspartate:2-oxoglutarate aminotransferase, EC 2.6.1.1
   alpha-Ketoglutarate, 2-Oxoglutarate + Aspartate + 0.0205236 prot_G00586 => Glutamate + Oxaloacetate  (chloroplast)
   Genes: ATTul_0_2G22120
   Rhea 21824, 21825; KEGG R00355; MetaNetX MNXR192556

16. L-Aspartate:2-oxoglutarate aminotransferase (reversible), EC 2.6.1.1
   Glutamate + Oxaloacetate + 0.0201239 prot_G01163 => alpha-Ketoglutarate, 2-Oxoglutarate + Aspartate  (chloroplast)
   Genes: ATTul_0_4G39480
   Rhea 21824, 21825; KEGG R00355; MetaNetX MNXR192556

17. L-Aspartate:2-oxoglutarate aminotransferase, EC 2.6.1.1
   alpha-Ketoglutarate, 2-Oxoglutarate + Aspartate + 0.0201239 prot_G01163 => Glutamate + Oxaloacetate  (chloroplast)
   Genes: ATTul_0_4G39480
   Rhea 21824, 21825; KEGG R00355; MetaNetX MNXR192556

18. 5-phosphoribosylamine:diphosphate phospho-alpha-D-ribosyltransferase (glutamate-amidating), EC 2.4.2.14
   Diphosphate, Pyrophosphate + Glutamate + 5-phospho-beta-D-ribosylaminium + 0.00688849 prot_G00492 => H2O, water + Glutamine + 5-Phosphoribosyl 1-pyrophosphate  (chloroplast)
   Genes: ATTul_0_2G16840
   Rhea 14905, 14906; KEGG R01072; MetaNetX MNXR188137

19. L-glutamine amidohydrolase, EC 1.4.7.1, 2.6.1.85, 6.3.4.2, 6.3.5.5
   H2O, water + Glutamine + 5.08203 prot_G00565 => Glutamate + Ammonia  (chloroplast)
   Genes: ATTul_0_2G40030
   Rhea 15889, 15890; KEGG R00256; MetaNetX MNXR100030

20. 5-phosphoribosylamine:diphosphate phospho-alpha-D-ribosyltransferase (glutamate-amidating), EC 2.4.2.14
   Diphosphate, Pyrophosphate + Glutamate + 5-phospho-beta-D-ribosylaminium + 0.00679554 prot_G01084 => H2O, water + Glutamine + 5-Phosphoribosyl 1-pyrophosphate  (chloroplast)
   Genes: ATTul_0_4G42350
   Rhea 14905, 14906; KEGG R01072; MetaNetX MNXR188137

21. L-glutamine amidohydrolase, EC 1.4.7.1, 2.6.1.85, 6.3.4.2, 6.3.5.5
   H2O, water + Glutamine + 5.05549 prot_G01443 => Glutamate + Ammonia  (chloroplast)
   Genes: ATTul_0_5G12960
   Rhea 15889, 15890; KEGG R00256; MetaNetX MNXR100030

22. 5-phosphoribosylamine:diphosphate phospho-alpha-D-ribosyltransferase (glutamate-amidating), EC 2.4.2.14
   Diphosphate, Pyrophosphate + Glutamate + 5-phospho-beta-D-ribosylaminium + 0.00647583 prot_G01197 => H2O, water + Glutamine + 5-Phosphoribosyl 1-pyrophosphate  (chloroplast)
   Genes: ATTul_0_4G46350
   Rhea 14905, 14906; KEGG R01072; MetaNetX MNXR188137

23. L-glutamine amidohydrolase, EC 1.4.7.1, 2.6.1.85, 6.3.4.2, 6.3.5.5
   H2O, water + Glutamine + 6.92661 prot_G01286 => Glutamate + Ammonia  (chloroplast)
   Genes: ATTul_0_5G51990
   Rhea 15889, 15890; KEGG R00256; MetaNetX MNXR100030

24. 4-aminobutanoate:2-oxoglutarate aminotransferase (reversible), EC 2.6.1.19
   Glutamate + Succinate semialdehyde + 0.447474 prot_standard => alpha-Ketoglutarate, 2-Oxoglutarate + H+, proton + 4-Aminobutanoate  (chloroplast)
   Rhea 23352, 23353; KEGG R01648; MetaNetX MNXR95186
   Note: Evidence and GPR from Uniprot or BRENDA

25. 2-oxoglutaramate amidohydrolase, EC 3.5.1.111, 3.5.1.3
   H2O, water + 2-Oxoglutaramate + 0.0577463 prot_Q8RUF8 => alpha-Ketoglutarate, 2-Oxoglutarate + H+, proton + Ammonia  (chloroplast)
   Genes: At5g12040
   Rhea 32963, 32964; KEGG R00269; MetaNetX MNXR105306
   Note: Imported from aragem model, gpr from Uniprot

26. 2-oxosuccinamate amidohydrolase, EC 3.5.1.3
   H2O, water + 2-Oxosuccinamate + 9.74155 prot_Q8RUF8 => Oxaloacetate + H+, proton + Ammonia  (chloroplast)
   Genes: At5g12040
   Rhea 59412, 59413; KEGG R00348; MetaNetX MNXR106485
   Note: Imported from aragem model, gpr from Uniprot

27. Asp aminotransferase, EC 2.6.1.12
   Oxaloacetate + L-Alanine + 0.0917267 prot_G00586 => Pyruvate + Aspartate  (chloroplast)
   Genes: ATTul_0_2G22120
   Rhea 77347, 77348; KEGG R00400; MetaNetX MNXR96100

28. Asp aminotransferase (reversible), EC 2.6.1.12
   Pyruvate + Aspartate + 0.16866 prot_G00586 => Oxaloacetate + L-Alanine  (chloroplast)
   Genes: ATTul_0_2G22120
   Rhea 77347, 77348; KEGG R00400; MetaNetX MNXR96100

29. Asp aminotransferase, EC 2.6.1.12
   Oxaloacetate + L-Alanine + 0.00501381 prot_G01163 => Pyruvate + Aspartate  (chloroplast)
   Genes: ATTul_0_4G39480
   Rhea 77347, 77348; KEGG R00400; MetaNetX MNXR96100

30. Asp aminotransferase (reversible), EC 2.6.1.12
   Pyruvate + Aspartate + 0.0114569 prot_G01163 => Oxaloacetate + L-Alanine  (chloroplast)
   Genes: ATTul_0_4G39480
   Rhea 77347, 77348; KEGG R00400; MetaNetX MNXR96100

31. L-Aspartic acid:oxygen oxidoreductase (deaminating), EC 1.4.3.16
   H2O, water + O2, oxygen + Aspartate + 1.56284 prot_G01520 => Hydrogen peroxide + Oxaloacetate + Ammonia  (chloroplast)
   Genes: ATTul_0_5G22440
   Rhea 19025, 19026; KEGG R00357; MetaNetX MNXR154806

32. L-aspartate:L-glutamine amido-ligase (AMP-forming), EC 6.3.5.4
   H2O, water + Adenosine 5-triphosphate + Aspartate + Glutamine + 0.447474 prot_standard => Adenosine 5-monophosphate + Diphosphate, Pyrophosphate + Glutamate + H+, proton + L-Asparagine  (chloroplast)
   Rhea 12228, 12229; KEGG R00578; MetaNetX MNXR153021

33. L-asparagine amidohydrolase, EC 3.5.1.1, 3.5.1.38, 3.5.5.4
   H2O, water + L-Asparagine + 0.447474 prot_standard => Aspartate + Ammonia  (chloroplast)
   Rhea 21016, 21017; KEGG R00485; MetaNetX MNXR192440
   Note: Evidence and GPR from Uniprot or BRENDA

34. L-Citrulline:L-aspartate ligase (AMP-forming), EC 6.3.4.5
   Adenosine 5-triphosphate + Aspartate + L-Citrulline + 0.723137 prot_G01036 => Adenosine 5-monophosphate + Diphosphate, Pyrophosphate + N-(L-Arginino)succinate  (chloroplast)
   Genes: ATTul_0_4G32210
   Rhea 10932, 10933; KEGG R01954; MetaNetX MNXR138060

35. succinate-semialdehyde:NAD+ oxidoreductase, EC 1.2.1.16, 1.2.1.24
   H2O, water + Succinate semialdehyde + Nicotinamide adenine dinucleotide + 0.447474 prot_standard => Nicotinamide adenine dinucleotide - reduced + Succinate + H+, proton  (chloroplast)
   Rhea 13217, 13218; KEGG R00713; MetaNetX MNXR104540
   Note: Evidence and GPR from Uniprot or BRENDA

36. 5-phosphoribosylamine:diphosphate phospho-alpha-D-ribosyltransferase (glutamate-amidating) (reversible), EC 2.4.2.14
   H2O, water + Glutamine + 5-Phosphoribosyl 1-pyrophosphate + 0.00688849 prot_G00492 => Diphosphate, Pyrophosphate + Glutamate + 5-phospho-beta-D-ribosylaminium  (chloroplast)
   Genes: ATTul_0_2G16840
   Rhea 14905, 14906; KEGG R01072; MetaNetX MNXR188137

37. 5-phosphoribosylamine:diphosphate phospho-alpha-D-ribosyltransferase (glutamate-amidating) (reversible), EC 2.4.2.14
   H2O, water + Glutamine + 5-Phosphoribosyl 1-pyrophosphate + 0.00679554 prot_G01084 => Diphosphate, Pyrophosphate + Glutamate + 5-phospho-beta-D-ribosylaminium  (chloroplast)
   Genes: ATTul_0_4G42350
   Rhea 14905, 14906; KEGG R01072; MetaNetX MNXR188137

38. 5-phosphoribosylamine:diphosphate phospho-alpha-D-ribosyltransferase (glutamate-amidating) (reversible), EC 2.4.2.14
   H2O, water + Glutamine + 5-Phosphoribosyl 1-pyrophosphate + 0.00647583 prot_G01197 => Diphosphate, Pyrophosphate + Glutamate + 5-phospho-beta-D-ribosylaminium  (chloroplast)
   Genes: ATTul_0_4G46350
   Rhea 14905, 14906; KEGG R01072; MetaNetX MNXR188137

39. N6-(1,2-dicarboxyethyl)AMP AMP-lyase (fumarate-forming), EC 4.3.2.2
   adenylo-succinate + 1.85307 prot_G01001 => Adenosine 5-monophosphate + Fumarate  (chloroplast)
   Genes: ATTul_0_4G26320
   Rhea 16853, 16854; KEGG R01083; MetaNetX MNXR190613

Subsystem: Alanine, aspartate and glutamate metabolism